Andres (Talon-Jost/SynCom): ubiquinol-10 biosynthesis (eukaryotic)
Organism: an organism or community that the file does not name
14 reactions and 4 genes.

- S-Adenosyl-L-methionine + 3-Hexaprenyl-4,5-dihydroxybenzoate <-> H+ + S-Adenosyl-homocysteine + 3-Hexaprenyl-4-hydroxy-5-methoxybenzoate in the cytosol. S-adenosyl-L-methionine:3-hexaprenyl-4,5-dihydroxylate O-methyltransferase (EC 2.1.1.114), encoded by gnl_DSMZ_unitig_0_quiver_consensus_4983564_4984256.
- S-Adenosyl-L-methionine + 3-Demethylubiquinone-9 <-> S-Adenosyl-homocysteine + Ubiquinone-9 in the cytosol. S-adenosyl-L-methionine:2-nonaprenyl-3-methyl-5-hydroxy-6-methoxy-1,4-benzoquinone 3-O-methyltransferase (EC 2.1.1.64), encoded by gnl_DSMZ_unitig_0_quiver_consensus_4983561_4984253.
- S-Adenosyl-L-methionine + 2-Octaprenyl-3-methyl-5-hydroxy-6-methoxy-1,4-benzoquinol <-> H+ + S-Adenosyl-homocysteine + Ubiquinol-8 in the cytosol. 5-demethylubiquinone-8 methyltransferase (EC 2.1.1.64), encoded by gnl_DSMZ_unitig_0_quiver_consensus_4983561_4984253.
- S-Adenosyl-L-methionine + 2-Octaprenyl-3-methyl-5-hydroxy-6-methoxy-1,4-benzoquinone <-> H+ + S-Adenosyl-homocysteine + Ubiquinone-8 in the cytosol. 3-demethylubiquinone-9 3-o-methyltransferase (EC 2.1.1.64), encoded by gnl_DSMZ_unitig_0_quiver_consensus_4983561_4984253.
- S-Adenosyl-L-methionine + 2-Hexaprenyl-3-methyl-5-hydroxy-6-methoxy-1,4-benzoquinone <-> S-Adenosyl-homocysteine + Ubiquinone-6 in the cytosol. S-adenosyl-L-methionine:2-hexaprenyl-3-methyl-5-hydroxy-6-methoxy-1,4-benzoquinone 3-O-methyltransferase (EC 2.1.1.114), encoded by gnl_DSMZ_unitig_0_quiver_consensus_4983564_4984256.
- S-Adenosyl-L-methionine + 3-Polyprenyl-4,5-dihydroxybenzoate <-> H+ + S-Adenosyl-homocysteine + 3-Polyprenyl-4-hydroxy-5-methoxybenzoate in the cytosol. S-adenosyl-L-methionine:3-Polyprenyl-4,5-dihydroxylate5-O-methyltransferase (EC 2.1.1.114), encoded by gnl_DSMZ_unitig_0_quiver_consensus_4983564_4984256.
- S-Adenosyl-L-methionine + 2-Polyprenyl-3-methyl-5-hydroxy-6-methoxy-1,4-benzoquinone <-> H+ + S-Adenosyl-homocysteine + Q in the cytosol. R08781 (EC 2.1.1.64), encoded by gnl_DSMZ_unitig_0_quiver_consensus_4983561_4984253.
- S-Adenosyl-L-methionine + 2-Hexaprenyl-6-methoxy-1,4-benzoquinone -> H+ + S-Adenosyl-homocysteine + 2-Hexaprenyl-3-methyl-6-methoxy-1,4-benzoquinone in the cytosol. rxn03391 (EC 2.1.1.201), encoded by gnl_DSMZ_unitig_0_quiver_consensus_505190_504423.
- S-Adenosyl-L-methionine + 2-Octaprenyl-6-methoxy-1,4-benzoquinone -> H+ + S-Adenosyl-homocysteine + 2-Octaprenyl-3-methyl-6-methoxy-1,4-benzoquinone in the cytosol. rxn03397_c0 (EC 2.1.1.201), encoded by gnl_DSMZ_unitig_0_quiver_consensus_505190_504423.
- 4-Hydroxybenzoate + all-trans-Hexaprenyl diphosphate -> PPi + H+ + 3-Hexaprenyl-4-hydroxybenzoate in the cytosol. rxn03894 (EC 2.5.1.39), encoded by gnl_DSMZ_unitig_0_quiver_consensus_6925893_6926720.
- 4-Hydroxybenzoate + Solanesyl diphosphate -> PPi + H+ + Nonaprenyl-4-hydroxybenzoate in the cytosol. solanesyl-diphosphate:4-hydroxybenzoate nonaprenyltransferase (EC 2.5.1.39), encoded by gnl_DSMZ_unitig_0_quiver_consensus_6925893_6926720.
- S-Adenosyl-L-methionine + 2-Octaprenyl-6-methoxy-1,4-benzoquinol -> H+ + S-Adenosyl-homocysteine + 2-Octaprenyl3-methyl-6-methoxy- 1,4-benzoquinol in the cytosol. 2-Octaprenyl-6-methoxy-benzoquinol methylase (EC 2.1.1.201), encoded by gnl_DSMZ_unitig_0_quiver_consensus_505190_504423.
- 7 Isopentenyldiphosphate + Farnesyldiphosphate -> 7 PPi + 7 H+ + all trans Decaprenyl diphosphate in the cytosol. (2E,6E)-farnesyl-diphosphate:isopentenyl-diphosphate farnesyltranstransferase (adding 7 isopentenyl units) (EC 2.5.1.91), no gene assigned.
- S-Adenosyl-L-methionine + 2-Polyprenyl-6-methoxy-1,4-benzoquinone -> H+ + S-Adenosyl-homocysteine + 2-Polyprenyl-3-methyl-6-methoxy-1,4-benzoquinone in the cytosol. R08774 (EC 2.1.1.201), encoded by gnl_DSMZ_unitig_0_quiver_consensus_505190_504423.

Genes: gnl_DSMZ_unitig_0_quiver_consensus_4983564_4984256, gnl_DSMZ_unitig_0_quiver_consensus_505190_504423, gnl_DSMZ_unitig_0_quiver_consensus_6925893_6926720, gnl_DSMZ_unitig_0_quiver_consensus_4983561_4984253